Genome-scale model of Yarrowia lipolytica W29 (yhong075-sketch/iyali26_gem): N-Glycan biosynthesis
Organism: Yarrowia lipolytica
11 reactions and 20 genes.

1. alpha 1,2-mannosyltransferase (R141), EC 2.4.1.132, 2.4.1.131, 2.4.1.257
   beta-D-mannosyldiacetylchitobiosyldiphosphodolichol + GDP-alpha-D-mannose => alpha-D-mannosyl-beta-D-mannosyldiacetylchitobiosyldiphosphodolichol + GDP + H+_p+1  (Golgi apparatus)
   Genes: COBRAProtein159 or COBRAProtein157 or COBRAProtein155 or YALI1_B02637g or YALI1_E02413g or YALI1_F33246g
   MetaNetX MNXR153646

2. beta-1,4 mannosyltransferase (R173), EC 2.4.1.142
   GDP-alpha-D-mannose + N,N'-diacetylchitobiosyldiphosphodolichol => GDP + beta-D-mannosyldiacetylchitobiosyldiphosphodolichol  (cytoplasm)
   Genes: COBRAProtein209
   KEGG R04502; MetaNetX MNXR148774

3. dolichol kinase (R287), EC 2.7.1.108
   CTP + dolichol => H+_p+1 + CDP + dolichyl phosphate  (cytoplasm)
   Genes: YALI1_E22718g
   MetaNetX MNXR97706

4. dolichyl-phosphate D-mannosyltransferase (R288), EC 2.4.1.83, 2.4.1.-, 2.4.1.32
   GDP-alpha-D-mannose [cytoplasm] + dolichyl phosphate [cytoplasm] => GDP [cytoplasm] + dolichyl D-mannosyl phosphate [endoplasmic reticulum]
   Genes: YALI1_D08050g and YALI1_B07538g and COBRAProtein288
   MetaNetX MNXR135080

5. dolichyl-phosphate-mannose--protein mannosyltransferase (R289), EC 2.4.1.109
   dolichyl D-mannosyl phosphate => H+_p+1 + dolichyl phosphate + mannan  (endoplasmic reticulum)
   Genes: YALI1_C32184g or COBRAProtein292 or YALI1_E18121g or YALI1_D13201g
   MetaNetX MNXR174060

6. GDPmannose:dolichyl-phosphate O-beta-D-mannosyltransferase (R2102), EC 2.4.1.83
   dolichyl phosphate + GDP-mannose => dolichyl D-mannosyl phosphate + GDP  (endoplasmic reticulum)
   Genes: YALI1_D08050g and YALI1_B07538g and COBRAProtein288
   KEGG R01009; MetaNetX MNXR147131

7. UDP-N-Acetyl-D-glucosamine:dolichyl-phosphate N-Acetyl-D-glucosamine phosphotransferase (R2106), EC 2.7.8.15
   dolichyl phosphate + UDP-N-acetyl-D-glucosamine <=> UMP + N-acetyl-D-glucosaminyldiphosphodolichol  (endoplasmic reticulum)
   Genes: YALI1_B21618g
   KEGG R01007; MetaNetX MNXR147127

8. UDP-N-Acetyl-D-glucosamine:N-acetyl-D-glucosaminyl diphosphodolichol N-acetyl-D-glucosaminyltransferase (R2105), EC 2.4.1.141
   UDP-N-acetyl-D-glucosamine + N-acetyl-D-glucosaminyldiphosphodolichol => UDP + N,N-diacetylrhitobiosyldiphosphodolichol  (endoplasmic reticulum)
   Genes: COBRAProtein1015 or YALI1_E39395g
   MetaNetX MNXR135331

9. UDPglucose:dolichyl-phosphate beta-D-glucosyltransferase (R2138), EC 2.4.1.117
   dolichyl phosphate + UDP-glucose <=> UDP + Dolichyl beta-D-glucosyl phosphate  (endoplasmic reticulum)
   Genes: YALI1_D07696g
   MetaNetX MNXR143424

10. Dolichyl-diphosphate phosphohydrolase (R2177), EC 3.6.1.43
   H2O + Dolichyl diphosphate => 3 H+_p+1 + phosphate + dolichyl phosphate  (cytoplasm)
   Genes: YALI1_D26639g
   MetaNetX MNXR142793

11. Dolichyl-diphosphate phosphohydrolase (R2181), EC 3.6.1.43
   H2O + Dolichyl diphosphate => 3 H+_p+1 + dolichyl phosphate + phosphate  (endoplasmic reticulum)
   Genes: YALI1_D26639g
   MetaNetX MNXR142793